One subsystem of blankName (saracardoso/Metabolic_Models), a genome-scale metabolic model of Homo sapiens: 572 reactions and 55 genes (part 3 of 4).

280. oxidation of pravastatin to 3-hydroxy pravastatin in hepatocytes, EC 1.14.13.-, 1.14.13.30
   H+ + NADPH + O2 + pravastatin -> H2O + NADP+ + 3'-S-hydroxy-pravastatin  (endoplasmic reticulum)
   Genes: CYP3A4 or CYP4F2 or CYP4F3
   Evidence: PMID 9929499, 1680649, 9804052, 11192473 Closed in the default model.

281. 3HPVSitr
   3'-S-hydroxy-pravastatin [endoplasmic reticulum] -> 3'-S-hydroxy-pravastatin [cytosol] Closed in the default model.

282. efflux of 3-S-hydroxy-pravastatin into bile
   ATP [cytosol] + H2O [cytosol] + 3'-S-hydroxy-pravastatin [cytosol] -> ADP [cytosol] + H+ [cytosol] + Pi [cytosol] + 3'-S-hydroxy-pravastatin [extracellular]
   Genes: ABCC2 or ABCB11 or ABCG2
   Evidence: PMID 16714062, 17177112 Closed in the default model.

283. uptake of 3-hydroxy pravastatin by hepatocytes
   HCO3- [cytosol] + 3'-S-hydroxy-pravastatin [extracellular] -> HCO3- [extracellular] + 3'-S-hydroxy-pravastatin [cytosol]
   Genes: SLCO1B1 or SLCO2B1
   Evidence: PMID 17177112 Closed in the default model.

284. 3-hydroxy pravastatin exit into portal blood
   3'-S-hydroxy-pravastatin [cytosol] -> 3'-S-hydroxy-pravastatin [extracellular]
   Evidence: PMID 11192473 Closed in the default model.

285. 3HPVSCOAhc
   ATP + CoA + 3'-S-hydroxy-pravastatin -> AMP + PPi + 3'-S-hydroxy-pravastatin-CoA  (cytosol) Closed in the default model.

286. conversion of 3-hydroxy simvastatin lactone to acid form, EC 3.1.1.2
   H2O + 3'-hydroxy-simvastatin-lactone form -> H+ + 3'-hydroxy-simvastatin-acid form  (cytosol)
   Genes: PON3
   Evidence: PMID 1976071, 9321523 Closed in the default model.

287. efflux of 3-hydroxy-simvastatin-acid form into bile
   ATP [cytosol] + H2O [cytosol] + 3'-hydroxy-simvastatin-acid form [cytosol] -> ADP [cytosol] + H+ [cytosol] + Pi [cytosol] + 3'-hydroxy-simvastatin-acid form [extracellular] Closed in the default model.

288. acid catalyzed rearrangement of 6-beta-hydroxy-simvastatin to 3-hydroxy simvastatin, EC 1.14.13.-, 1.14.14.1
   6'-beta-hydroxy simvastatin lactone -> 3'-hydroxy-simvastatin-lactone form  (endoplasmic reticulum)
   Genes: CYP2D6 or CYP3A5 or CYP2C8 or CYP3A4
   Evidence: PMID 9321523, 9804052, 1976071, 1971563, 15998357, 9217719, 16388406 Closed in the default model.

289. 3HSMVitr
   3'-hydroxy-simvastatin-lactone form [endoplasmic reticulum] -> 3'-hydroxy-simvastatin-lactone form [cytosol] Closed in the default model.

290. isomerization of pravastatin to 3-alpha-iso-pravastatin in hepatocytes
   pravastatin -> 3-alpha-iso-pravastatin  (cytosol)
   Evidence: PMID 9929499, 1680649, 11192473, 9804052 Closed in the default model.

291. oxidation of acetaminophen to 3-OH-acetaminophen in hepatocytes, EC 1.14.13.-
   H+ + NADPH + O2 + acetaminophen/paracetamol -> H2O + NADP+ + 3-hydroxy-acetaminophen  (endoplasmic reticulum)
   Genes: CYP2E1 or CYP2A6
   Evidence: PMID 11095574 Closed in the default model.

292. excretion of 4-beta-OH-gliclazide into bile
   ATP [cytosol] + H2O [cytosol] + 4-beta-OH-gliclazide [cytosol] -> ADP [cytosol] + H+ [cytosol] + Pi [cytosol] + 4-beta-OH-gliclazide [extracellular]
   Evidence: PMID 1794262 Closed in the default model.

293. oxidation of gliclazide to 4-beta-OH-gliclazide in hepatocytes
   H+ + NADPH + O2 + Gliclazide -> H2O + NADP+ + 4-beta-OH-gliclazide  (endoplasmic reticulum)
   Evidence: PMID 18204476, 1794262, 17517049, 8825191, 3984386 Closed in the default model.

294. 4BHGLZitr
   4-beta-OH-gliclazide [endoplasmic reticulum] -> 4-beta-OH-gliclazide [cytosol] Closed in the default model.

295. excretion of 4-beta-OH-gliclazide into hepatic vein
   4-beta-OH-gliclazide [cytosol] -> 4-beta-OH-gliclazide [extracellular]
   Evidence: PMID 8825191 Closed in the default model.

296. efflux of 4-OH-midazolam-glucuronide into hepatic vein
   4-OH-midazolam-glucuronide [cytosol] -> 4-OH-midazolam-glucuronide [extracellular]
   Evidence: PMID 18256203, 7199324 Closed in the default model.

297. glucuronidation of 4-OH-midazolam in enterocytes
   UDP-glucuronate + 4-OH-midazolam -> H+ + UDP + 4-OH-midazolam-glucuronide  (endoplasmic reticulum)
   Genes: UGT2B4 or UGT2B7 or UGT1A4
   Evidence: PMID 8689807, 3196361, 8185679, 18256203, 17998299 Closed in the default model.

298. 4HMDGLUCitr
   4-OH-midazolam-glucuronide [endoplasmic reticulum] -> 4-OH-midazolam-glucuronide [cytosol] Closed in the default model.

299. oxidation of midazolam to 4-OH-midazolam in hepatocytes, EC 1.14.13.-, 1.14.14.1
   H+ + NADPH + O2 + Midazolam -> H2O + NADP+ + 4-OH-midazolam  (endoplasmic reticulum)
   Genes: CYP3A5 or CYP3A4
   Evidence: PMID 8689807, 3196361, 8185679, 18256203, 17635335 Closed in the default model.

300. 4OHMDZitr
   4-OH-midazolam [endoplasmic reticulum] -> 4-OH-midazolam [cytosol] Closed in the default model.

301. efflux of 4-OH-midazolam into hepatic vein
   4-OH-midazolam [cytosol] -> 4-OH-midazolam [extracellular]
   Evidence: PMID 18256203, 7199324 Closed in the default model.

302. oxidation of triol metabolite to 3-keto-5,6,-dihydroxy-pravastatin in hepatocytes, EC 1.14.13.-
   H+ + NADPH + O2 + triol metabolite of pravastatin -> 2 H2O + NADP+ + 3-keto-5,6,-dihydroxy-pravastatin  (endoplasmic reticulum)
   Genes: CYP3A4
   Evidence: PMID 9929499, 1680649, 9804052, 11192474 Closed in the default model.

303. 56DHPVSitr
   3-keto-5,6,-dihydroxy-pravastatin [endoplasmic reticulum] -> 3-keto-5,6,-dihydroxy-pravastatin [cytosol] Closed in the default model.

304. efflux of 3-keto-5,6,-dihydroxy-pravastatin into bile
   ATP [cytosol] + H2O [cytosol] + 3-keto-5,6,-dihydroxy-pravastatin [cytosol] -> ADP [cytosol] + H+ [cytosol] + Pi [cytosol] + 3-keto-5,6,-dihydroxy-pravastatin [extracellular]
   Genes: ABCC2 or ABCB11 or ABCG2
   Evidence: PMID 16714062, 17177112 Closed in the default model.

305. exit of 3-keto-5,6,-dihydroxy-pravastatin into hepatic vein
   3-keto-5,6,-dihydroxy-pravastatin [cytosol] -> 3-keto-5,6,-dihydroxy-pravastatin [extracellular]
   Evidence: PMID 1680649, 11192473, 9804052, 16714062, 18563955 Closed in the default model.

306. glucuronidation of 5-hydroxy-fluvastatin
   UDP-glucuronate + 5-hydroxy-fluvastatin -> H+ + UDP + 5-hydroxy-fluvastatin-glucuronide  (endoplasmic reticulum)
   Evidence: PMID 8104114 Closed in the default model.

307. oxidation of fluvastatin to 5-hydroxy-fluvastatin in hepatocytes, EC 1.14.13.-, 1.14.14.1
   H+ + NADPH + O2 + fluvastatin -> H2O + NADP+ + 5-hydroxy-fluvastatin  (endoplasmic reticulum)
   Genes: CYP2D6 or CYP2C9 or CYP2C8 or CYP3A4
   Evidence: PMID 10064574, 11368292, 8104114, 9804052 Closed in the default model.

308. glucuronidation of 6-hydroxy-fluvastatin
   UDP-glucuronate + 5-hydroxy-fluvastatin -> H+ + UDP + 6-hydroxy-fluvastatin-glucuronide  (endoplasmic reticulum)
   Evidence: PMID 8104114 Closed in the default model.

309. 5OHFVSitr
   5-hydroxy-fluvastatin [endoplasmic reticulum] -> 5-hydroxy-fluvastatin [cytosol] Closed in the default model.

310. efflux of 5-hydroxy-fluvastatin into bile for excretion into faeces
   ATP [cytosol] + H2O [cytosol] + 5-hydroxy-fluvastatin [cytosol] -> ADP [cytosol] + H+ [cytosol] + Pi [cytosol] + 5-hydroxy-fluvastatin [extracellular] Closed in the default model.

311. excretion of 6-alpha-OH-gliclazide into bile
   ATP [cytosol] + H2O [cytosol] + 6-alpha-OH-gliclazide [cytosol] -> ADP [cytosol] + H+ [cytosol] + Pi [cytosol] + 6-alpha-OH-gliclazide [extracellular]
   Evidence: PMID 1794262 Closed in the default model.

312. oxidation of gliclazide to 6-alpha-OH-gliclazide in hepatocytes
   H+ + NADPH + O2 + Gliclazide -> H2O + NADP+ + 6-alpha-OH-gliclazide  (endoplasmic reticulum)
   Evidence: PMID 18204476, 1794262, 17517049, 8825191, 3984386 Closed in the default model.

313. 6AHGLZitr
   6-alpha-OH-gliclazide [endoplasmic reticulum] -> 6-alpha-OH-gliclazide [cytosol] Closed in the default model.

314. excretion of 6-alpha-OH-gliclazide into hepatic vein
   6-alpha-OH-gliclazide [cytosol] -> 6-alpha-OH-gliclazide [extracellular]
   Evidence: PMID 8825191 Closed in the default model.

315. excretion of 6-beta-OH-gliclazide into bile
   ATP [cytosol] + H2O [cytosol] + 6-beta-OH-gliclazide [cytosol] -> ADP [cytosol] + H+ [cytosol] + Pi [cytosol] + 6-beta-OH-gliclazide [extracellular]
   Evidence: PMID 1794262 Closed in the default model.

316. excretion of 6-beta-OH-gliclazide-glucuronide into bile
   ATP [cytosol] + H2O [cytosol] + 6-beta-OH-gliclazide-glucuronide [cytosol] -> ADP [cytosol] + H+ [cytosol] + Pi [cytosol] + 6-beta-OH-gliclazide-glucuronide [extracellular]
   Evidence: PMID 1794262 Closed in the default model.

317. glucuronidation of 6-beta-OH-gliclazide-glucuronide in hepatocytes
   UDP-glucuronate + 6-beta-OH-gliclazide -> H+ + UDP + 6-beta-OH-gliclazide-glucuronide  (endoplasmic reticulum)
   Evidence: PMID 3984386 Closed in the default model.

318. 6BHGLZGLCitr
   6-beta-OH-gliclazide-glucuronide [endoplasmic reticulum] -> 6-beta-OH-gliclazide-glucuronide [cytosol] Closed in the default model.

319. excretion of 6-beta-OH-gliclazide-glucuronide into hepatic vein
   6-beta-OH-gliclazide-glucuronide [cytosol] -> 6-beta-OH-gliclazide-glucuronide [extracellular]
   Evidence: PMID 8825191 Closed in the default model.

320. oxidation of gliclazide to 6-beta-OH-gliclazide in hepatocytes, EC 1.14.13.-, 1.14.14.1
   H+ + NADPH + O2 + Gliclazide -> H2O + NADP+ + 6-beta-OH-gliclazide  (endoplasmic reticulum)
   Genes: CYP2D6 or CYP2C9 or CYP2C8 or CYP2C19
   Evidence: PMID 18204476, 1794262, 17517049, 8825191, 3984386 Closed in the default model.

321. 6BHGLZitr
   6-beta-OH-gliclazide [endoplasmic reticulum] -> 6-beta-OH-gliclazide [cytosol] Closed in the default model.

322. excretion of 6-beta-OH-gliclazide into hepatic vein
   6-beta-OH-gliclazide [cytosol] -> 6-beta-OH-gliclazide [extracellular]
   Evidence: PMID 8825191 Closed in the default model.

323. oxidation of 6-exomethylene simvastatin to 6-beta-hydroxy carboxy simvastatin lactone form, EC 1.14.13.-, 1.14.14.1
   NADPH + 2 O2 + 6'-exomethylene-simvastatin-lactone form -> H2O2 + NADP+ + 6'-beta-carboxy-simvastatin-lactone form  (endoplasmic reticulum)
   Genes: CYP2D6 or CYP3A5 or CYP2C8 or CYP3A4
   Evidence: PMID 9321523, 9804052, 1976071, 1971563, 15998357, 9217719, 16388406 Closed in the default model.

324. efflux of 6-epipravastatin into bile
   ATP [cytosol] + H2O [cytosol] + 6-epipravastatin [cytosol] -> ADP [cytosol] + H+ [cytosol] + Pi [cytosol] + 6-epipravastatin [extracellular]
   Genes: ABCC2 or ABCB11 or ABCG2
   Evidence: PMID 16714062, 17177112 Closed in the default model.

325. uptake of 6-epi-pravastatin by hepatocytes
   HCO3- [cytosol] + 6-epipravastatin [extracellular] -> HCO3- [extracellular] + 6-epipravastatin [cytosol]
   Genes: SLCO1B1 or SLCO2B1
   Evidence: PMID 17177112 Closed in the default model.

326. 6-epi-pravastatin exit into portal blood
   6-epipravastatin [cytosol] -> 6-epipravastatin [extracellular]
   Evidence: PMID 11192473 Closed in the default model.

327. isomerization of pravastatin to 6-epi-pravastatin in hepatocytes
   pravastatin -> 6-epipravastatin  (cytosol)
   Evidence: PMID 9929499, 1680649, 11192473, 9804052 Closed in the default model.

328. oxidation of 6-exomethylene simvastatin to 6-beta-hydroxy methyl simvastatin, EC 1.14.13.-, 1.14.14.1
   H+ + H2O + NADPH + O2 + 6'-exomethylene-simvastatin-lactone form -> H2O2 + NADP+ + 6'-beta-hydroxy-methyl-simvastatin-lactone form  (endoplasmic reticulum)
   Genes: CYP2D6 or CYP3A5 or CYP2C8 or CYP3A4
   Evidence: PMID 9321523, 9804052, 1976071, 1971563, 15998357, 9217719, 16388406 Closed in the default model.

329. conversion of 6-beta-hydroxy simvastatin lactone to acid form, EC 3.1.1.2
   H2O + 6'-beta-hydroxy simvastatin lactone -> H+ + 6'-beta-hydroxy simvastatin acid  (cytosol)
   Genes: PON3
   Evidence: PMID 1976071, 9321523 Closed in the default model.

330. efflux of 6-beta-hydroxy simvastatin acid into bile
   ATP [cytosol] + H2O [cytosol] + 6'-beta-hydroxy simvastatin acid [cytosol] -> ADP [cytosol] + H+ [cytosol] + Pi [cytosol] + 6'-beta-hydroxy simvastatin acid [extracellular] Closed in the default model.

331. oxidation of simvastatin to 6-beta-hydroxy simvastatin, EC 1.14.13.-, 1.14.14.1
   H+ + NADPH + O2 + simvastatin lactone form -> H2O + NADP+ + 6'-beta-hydroxy simvastatin lactone  (endoplasmic reticulum)
   Genes: CYP2D6 or CYP3A5 or CYP2C8 or CYP3A4
   Evidence: PMID 9321523, 9804052, 1976071, 1971563, 15998357, 9217719, 16388406 Closed in the default model.

332. 6HSMVitr
   6'-beta-hydroxy simvastatin lactone [endoplasmic reticulum] -> 6'-beta-hydroxy simvastatin lactone [cytosol] Closed in the default model.

333. oxidation of simvastatin to 6-exomethylene lactone form, EC 1.14.13.-, 1.14.14.1
   H+ + NADPH + O2 + simvastatin lactone form -> 2 H2O + NADP+ + 6'-exomethylene-simvastatin-lactone form  (endoplasmic reticulum)
   Genes: CYP2D6 or CYP3A5 or CYP2C8 or CYP3A4
   Evidence: PMID 9321523, 9804052, 1976071, 1971563, 15998357, 9217719, 16388406 Closed in the default model.

334. oxidation of fluvastatin to 6-hydroxy-fluvastatin in hepatocytes, EC 1.14.13.-
   H+ + NADPH + O2 + fluvastatin -> H2O + NADP+ + 6-hydroxy-fluvastatin  (endoplasmic reticulum)
   Genes: CYP2C9
   Evidence: PMID 10064574, 11368292, 8104114, 9804052 Closed in the default model.

335. excretion of 7-alpha-OH-gliclazide into bile
   ATP [cytosol] + H2O [cytosol] + 7-alpha-OH-gliclazide [cytosol] -> ADP [cytosol] + H+ [cytosol] + Pi [cytosol] + 7-alpha-OH-gliclazide [extracellular]
   Evidence: PMID 1794262 Closed in the default model.

336. oxidation of gliclazide to 7-alpha-OH-gliclazide in hepatocytes
   H+ + NADPH + O2 + Gliclazide -> H2O + NADP+ + 7-alpha-OH-gliclazide  (endoplasmic reticulum)
   Evidence: PMID 18204476, 1794262, 17517049, 8825191, 3984386 Closed in the default model.

337. 7AHGLZitr
   7-alpha-OH-gliclazide [endoplasmic reticulum] -> 7-alpha-OH-gliclazide [cytosol] Closed in the default model.

338. excretion of 7-alpha-OH-gliclazide into hepatic vein
   7-alpha-OH-gliclazide [cytosol] -> 7-alpha-OH-gliclazide [extracellular]
   Evidence: PMID 8825191 Closed in the default model.

339. excretion of 7-beta-OH-gliclazide into bile
   ATP [cytosol] + H2O [cytosol] + 7-beta-OH-gliclazide [cytosol] -> ADP [cytosol] + H+ [cytosol] + Pi [cytosol] + 7-beta-OH-gliclazide [extracellular]
   Evidence: PMID 1794262 Closed in the default model.

340. excretion of 7-beta-OH-gliclazide-glucuronide into bile
   ATP [cytosol] + H2O [cytosol] + 7-beta-OH-gliclazide-glucuronide [cytosol] -> ADP [cytosol] + H+ [cytosol] + Pi [cytosol] + 7-beta-OH-gliclazide-glucuronide [extracellular]
   Evidence: PMID 1794262 Closed in the default model.

341. glucuronidation of 7-beta-OH-gliclazide-glucuronide in hepatocytes
   UDP-glucuronate + 7-beta-OH-gliclazide -> H+ + UDP + 7-beta-OH-gliclazide-glucuronide  (endoplasmic reticulum)
   Evidence: PMID 3984386 Closed in the default model.

342. 7BHGLZGLCitr
   7-beta-OH-gliclazide-glucuronide [endoplasmic reticulum] -> 7-beta-OH-gliclazide-glucuronide [cytosol] Closed in the default model.

343. excretion of 7-beta-OH-gliclazide-glucuronide into hepatic vein
   7-beta-OH-gliclazide-glucuronide [cytosol] -> 7-beta-OH-gliclazide-glucuronide [extracellular]
   Evidence: PMID 8825191 Closed in the default model.

344. oxidation of gliclazide to 7-beta-OH-gliclazide in hepatocytes, EC 1.14.13.-, 1.14.14.1
   H+ + NADPH + O2 + Gliclazide -> H2O + NADP+ + 7-beta-OH-gliclazide  (endoplasmic reticulum)
   Genes: CYP2C9 or CYP2C8 or CYP2C19
   Evidence: PMID 18204476, 1794262, 17517049, 8825191, 3984386 Closed in the default model.

345. 7BHGLZitr
   7-beta-OH-gliclazide [endoplasmic reticulum] -> 7-beta-OH-gliclazide [cytosol] Closed in the default model.

346. excretion of 7-beta-OH-gliclazide into hepatic vein
   7-beta-OH-gliclazide [cytosol] -> 7-beta-OH-gliclazide [extracellular]
   Evidence: PMID 8825191 Closed in the default model.

347. efflux of acetaminophen by P-gp from the enterocytes into lumen, EC 3.6.3.44
   ATP [cytosol] + H2O [cytosol] + acetaminophen/paracetamol [cytosol] -> ADP [cytosol] + H+ [cytosol] + Pi [cytosol] + acetaminophen/paracetamol [extracellular]
   Genes: ABCB1
   Evidence: PMID 16930294, 20955690 Closed in the default model.

348. uptake of acetaminophen by enterocytes
   acetaminophen/paracetamol [extracellular] -> acetaminophen/paracetamol [cytosol]
   Evidence: PMID 8165189, 34689 Closed in the default model.

349. ACMPitr
   acetaminophen/paracetamol [cytosol] -> acetaminophen/paracetamol [endoplasmic reticulum] Closed in the default model.

350. glucuronidation of acetaminophen in hepatocytes, EC 2.4.1.17
   UDP-glucuronate + acetaminophen/paracetamol -> H+ + UDP + Acetaminophen glucuronide  (endoplasmic reticulum)
   Genes: UGT1A6 or UGT1A9 or UGT1A1
   Evidence: PMID 11714888, 11215692 Closed in the default model.

351. ACMPGLUitr
   Acetaminophen glucuronide [endoplasmic reticulum] -> Acetaminophen glucuronide [cytosol] Closed in the default model.

352. efflux of acetaminophen-glucuronide-conjugate from enterocytes into portal blood
   ATP [cytosol] + H2O [cytosol] + Acetaminophen glucuronide [cytosol] -> ADP [cytosol] + H+ [cytosol] + Pi [cytosol] + Acetaminophen glucuronide [extracellular]
   Genes: ABCC3 Closed in the default model.

353. uptake of acetaminophen-glucuronide-conjugate by the hepatocytes
   ATP [cytosol] + H2O [cytosol] + Acetaminophen glucuronide [extracellular] -> ADP [cytosol] + H+ [cytosol] + Pi [cytosol] + Acetaminophen glucuronide [cytosol]
   Genes: ABCC3 Closed in the default model.

354. NAPQIhr
   H+ + NADPH + O2 + acetaminophen/paracetamol -> 2 H2O + NADP+ + NAPQI  (endoplasmic reticulum) Closed in the default model.

355. TMACMPhr
   5 H+ + 6 NADPH + O2 + SAM + NAPQI + PAPS -> 5 H2O + 6 NADP+ + SAH + thiomethyl-conjugate-acetaminophen + PAP  (endoplasmic reticulum) Closed in the default model.

356. PAPitr
   PAP [endoplasmic reticulum] -> PAP [cytosol] Closed in the default model.

357. glucuronidation of thiomethyl-acetaminophen conjugate in hepatocytes
   UDP-glucuronate + thiomethyl-conjugate-acetaminophen -> H+ + UDP + glucuronide-thiomethyl-acetaminophen conjugate  (endoplasmic reticulum)
   Evidence: PMID 1026559 Closed in the default model.

358. formation of thiomethyl-sulphoxide-conjugate of acetaminophen in hepatocytes
   H+ + NADPH + O2 + thiomethyl-conjugate-acetaminophen -> H2O + NADP+ + thiomethyl-sulphoxide-conjugate-acetaminophen  (endoplasmic reticulum)
   Evidence: PMID 11215692 Closed in the default model.

359. glucuronidation of thiomethyl-sulphoxide-conjugate of acetaminophen in hepatocytes
   UDP-glucuronate + thiomethyl-sulphoxide-conjugate-acetaminophen -> H+ + UDP + thiomethyl-sulphoxide-acetaminophen-glucuronide  (endoplasmic reticulum)
   Evidence: PMID 1026559 Closed in the default model.

360. THSACMPitr
   thiomethyl-sulphoxide-conjugate-acetaminophen [endoplasmic reticulum] -> thiomethyl-sulphoxide-conjugate-acetaminophen [cytosol] Closed in the default model.

361. TMACMPitr
   thiomethyl-conjugate-acetaminophen [endoplasmic reticulum] -> thiomethyl-conjugate-acetaminophen [cytosol] Closed in the default model.

362. uptake of acetaminophen by the hepatocytes
   ATP [cytosol] + H2O [cytosol] + acetaminophen/paracetamol [extracellular] -> ADP [cytosol] + H+ [cytosol] + Pi [cytosol] + acetaminophen/paracetamol [cytosol]
   Genes: ABCC3 Closed in the default model.

363. uptake of acetaminophen-glutathione-conjugate into the enterocytes
   acetaminophen-glutathione-conjugate [extracellular] -> acetaminophen-glutathione-conjugate [cytosol]
   Evidence: PMID 533560 Closed in the default model.

364. efflux of acetaminophen-glutathione-conjugate from enterocytes into portal blood
   ATP [cytosol] + H2O [cytosol] + acetaminophen-glutathione-conjugate [cytosol] -> ADP [cytosol] + H+ [cytosol] + Pi [cytosol] + acetaminophen-glutathione-conjugate [extracellular]
   Genes: ABCC3 Closed in the default model.

365. uptake of acetaminophen-glutathione-conjugate by the hepatocytes
   ATP [cytosol] + H2O [cytosol] + acetaminophen-glutathione-conjugate [extracellular] -> ADP [cytosol] + H+ [cytosol] + Pi [cytosol] + acetaminophen-glutathione-conjugate [cytosol]
   Genes: ABCC3 Closed in the default model.

366. ACMPGLUTitr
   acetaminophen-glutathione-conjugate [cytosol] -> acetaminophen-glutathione-conjugate [endoplasmic reticulum] Closed in the default model.

367. ACMPGLUTTRsc
   acetaminophen-glutathione-conjugate -> glutamate + cysteine-conjugate-acetaminophen + glycine  (endoplasmic reticulum) Closed in the default model.

368. GLYitr
   glycine [endoplasmic reticulum] -> glycine [cytosol] Closed in the default model.

369. CYSACMPitr
   cysteine-conjugate-acetaminophen [endoplasmic reticulum] -> cysteine-conjugate-acetaminophen [cytosol] Closed in the default model.

370. acetylation of cysteine-conjugate-acetaminophen in hepatocytes
   acetyl-CoA + cysteine-conjugate-acetaminophen -> CoA + H+ + acetaminophen-mercapturate-conjugate/N-acetyl-cysteine-acetaminophen  (cytosol)
   Evidence: PMID 11215692 Closed in the default model.

371. efflux of acetaminophen-mercapturate-conjugate from enterocytes into portal blood
   ATP [cytosol] + H2O [cytosol] + acetaminophen-mercapturate-conjugate/N-acetyl-cysteine-acetaminophen [cytosol] -> ADP [cytosol] + H+ [cytosol] + Pi [cytosol] + acetaminophen-mercapturate-conjugate/N-acetyl-cysteine-acetaminophen [extracellular]
   Genes: ABCC3 Closed in the default model.

372. uptake of acetaminophen-mercapturate-conjugate by the hepatocytes
   ATP [cytosol] + H2O [cytosol] + acetaminophen-mercapturate-conjugate/N-acetyl-cysteine-acetaminophen [extracellular] -> ADP [cytosol] + H+ [cytosol] + Pi [cytosol] + acetaminophen-mercapturate-conjugate/N-acetyl-cysteine-acetaminophen [cytosol]
   Genes: ABCC3 Closed in the default model.

373. efflux of cysteine-conjugate-acetaminophen into hepatic vein
   ATP [cytosol] + H2O [cytosol] + cysteine-conjugate-acetaminophen [cytosol] -> ADP [cytosol] + H+ [cytosol] + Pi [cytosol] + cysteine-conjugate-acetaminophen [extracellular]
   Evidence: PMID 1026559, 11215692 Closed in the default model.

374. alternative pathway for formation of AM19 from AM1 in hepatocytes, EC 1.14.13.-, 1.14.14.1
   H+ + NADPH + O2 + AM1 (cyclosporine) -> H2O + NADP+ + AM19 (cyclosporine)  (endoplasmic reticulum)
   Genes: CYP3A5 or CYP3A4
   Evidence: PMID 8595701 Closed in the default model.

375. AM19CSitr
   AM19 (cyclosporine) [endoplasmic reticulum] -> AM19 (cyclosporine) [cytosol] Closed in the default model.

376. efflux of AM19-cyclosporine into bile
   ATP [cytosol] + H2O [cytosol] + AM19 (cyclosporine) [cytosol] -> ADP [cytosol] + H+ [cytosol] + Pi [cytosol] + AM19 (cyclosporine) [extracellular]
   Evidence: PMID 8361996, 8595701, 3276417, 1788988 Closed in the default model.

377. efflux of AM19-cyclosporine into hepatic vein
   AM19 (cyclosporine) [cytosol] -> AM19 (cyclosporine) [extracellular]
   Evidence: PMID 8361996, 8595701, 3276417, 1788988 Closed in the default model.

378. oxidation of AM9 to AM19 (cyclosporine) in hepatocytes
   H+ + NADPH + O2 + AM9 (cyclosporine) -> H2O + NADP+ + AM19 (cyclosporine)  (endoplasmic reticulum)
   Evidence: PMID 8361996, 2568911, 10503812 Closed in the default model.

379. demethylation of AM1A to AM1A4N in hepatocytes
   H+ + SAH + AM1A (cyclosporine) -> SAM + AM1A4N (cyclosporine)  (cytosol)
   Evidence: PMID 8361996, 2568911, 10503812 Closed in the default model.

380. efflux of AM1A4N-cyclosporine into bile
   ATP [cytosol] + H2O [cytosol] + AM1A4N (cyclosporine) [cytosol] -> ADP [cytosol] + H+ [cytosol] + Pi [cytosol] + AM1A4N (cyclosporine) [extracellular]
   Evidence: PMID 1788988, 8361996, 8595701, 3276417 Closed in the default model.

381. oxidation of AM1c to AM1Ac in hepatocytes (alternative mechanism)
   O2 + AM1c (cyclosporine) -> H+ + H2O + AM1Ac (cyclosporine)  (endoplasmic reticulum)
   Evidence: PMID 8595701, 8361996 Closed in the default model.

382. formation of AM1A-cyclosporine in hepatocytes
   NADPH + O2 + AM1AL (cyclosporine) -> H2O + NADP+ + AM1A (cyclosporine)  (endoplasmic reticulum)
   Evidence: PMID 8361996, 2568911, 10503812 Closed in the default model.

383. AM1ACSitr
   AM1A (cyclosporine) [endoplasmic reticulum] -> AM1A (cyclosporine) [cytosol] Closed in the default model.

384. efflux of AM1A-cyclosporine into bile
   ATP [cytosol] + H2O [cytosol] + AM1A (cyclosporine) [cytosol] -> ADP [cytosol] + H+ [cytosol] + Pi [cytosol] + AM1A (cyclosporine) [extracellular]
   Evidence: PMID 8361996, 8595701, 3276417, 1788988 Closed in the default model.

385. efflux of AM1A (cyclosporine) into portal blood
   AM1A (cyclosporine) [cytosol] -> AM1A (cyclosporine) [extracellular]
   Evidence: PMID 8849485, 1389941, 8361996, 8595701 Closed in the default model.

386. formation of AM1AL-cyclosporine in hepatocytes
   NADP+ + AM1 (cyclosporine) -> H+ + NADPH + AM1AL (cyclosporine)  (cytosol)
   Evidence: PMID 8361996, 2568911, 10503812 Closed in the default model.

387. efflux of AM1AL-cyclosporine into bile
   ATP [cytosol] + H2O [cytosol] + AM1AL (cyclosporine) [cytosol] -> ADP [cytosol] + H+ [cytosol] + Pi [cytosol] + AM1AL (cyclosporine) [extracellular]
   Evidence: PMID 1788988, 8361996, 8595701, 3276417 Closed in the default model.

388. efflux of AM1AL (cyclosporine) into portal blood
   AM1AL (cyclosporine) [cytosol] -> AM1AL (cyclosporine) [extracellular]
   Evidence: PMID 8849485, 1389941, 8361996, 8595701 Closed in the default model.

389. AM1ALCSitr
   AM1AL (cyclosporine) [cytosol] -> AM1AL (cyclosporine) [endoplasmic reticulum] Closed in the default model.

390. demethylation of AM1c9 to AM1c4N9 in hepatocytes (alternative mechanism)
   H+ + SAH + AM1c9 (cyclosporine) -> SAM + AM1c4N9 (cyclosporine)  (cytosol)
   Evidence: PMID 8595701, 8361996 Closed in the default model.

391. efflux of AM1c4N9-cyclosporine into bile
   ATP [cytosol] + H2O [cytosol] + AM1c4N9 (cyclosporine) [cytosol] -> ADP [cytosol] + H+ [cytosol] + Pi [cytosol] + AM1c4N9 (cyclosporine) [extracellular]
   Evidence: PMID 1788988, 8361996, 8595701, 3276417 Closed in the default model.

392. oxidation of AM1c to AM1c9 in hepatocytes (alternative mechanism)
   H+ + NADPH + O2 + AM1c (cyclosporine) -> H2O + NADP+ + AM1c9 (cyclosporine)  (endoplasmic reticulum)
   Evidence: PMID 8595701, 8361996 Closed in the default model.

393. AM1C9CSitr
   AM1c9 (cyclosporine) [endoplasmic reticulum] -> AM1c9 (cyclosporine) [cytosol] Closed in the default model.

394. efflux of AM1c9-cyclosporine into bile
   ATP [cytosol] + H2O [cytosol] + AM1c9 (cyclosporine) [cytosol] -> ADP [cytosol] + H+ [cytosol] + Pi [cytosol] + AM1c9 (cyclosporine) [extracellular]
   Evidence: PMID 8361996, 8595701, 3276417, 1788988 Closed in the default model.

395. efflux of AM1c9-cyclosporine into hepatic vein
   AM1c9 (cyclosporine) [cytosol] -> AM1c9 (cyclosporine) [extracellular]
   Evidence: PMID 8361996, 8595701, 3276417, 1788988 Closed in the default model.

396. oxidation of cyclosporine to AM1c in hepatocytes
   H+ + NADPH + O2 + cyclosporine -> H2O + NADP+ + AM1c (cyclosporine)  (endoplasmic reticulum)
   Evidence: PMID 8361996, 2568911, 10503812 Closed in the default model.

397. glucuronidation of AM1c in hepatocytes
   UDP-glucuronate + AM1c (cyclosporine) -> H+ + UDP + AM1c-glucuronide (cyclosporine)  (endoplasmic reticulum)
   Evidence: PMID 8361996 Closed in the default model.

398. AM1CCSitr
   AM1c (cyclosporine) [endoplasmic reticulum] -> AM1c (cyclosporine) [cytosol] Closed in the default model.

399. efflux of AM1c-cyclosporine into bile
   ATP [cytosol] + H2O [cytosol] + AM1c (cyclosporine) [cytosol] -> ADP [cytosol] + H+ [cytosol] + Pi [cytosol] + AM1c (cyclosporine) [extracellular]
   Evidence: PMID 8361996, 8595701, 3276417, 1788988 Closed in the default model.

400. efflux of AM1c-cyclosporine into hepatic vein
   AM1c (cyclosporine) [cytosol] -> AM1c (cyclosporine) [extracellular]
   Evidence: PMID 8361996, 8595701, 3276417, 1788988 Closed in the default model.

401. oxidation of cyclosporine to AM1 in hepatocytes, EC 1.14.13.-, 1.14.14.1
   H+ + NADPH + O2 + cyclosporine -> H2O + NADP+ + AM1 (cyclosporine)  (endoplasmic reticulum)
   Genes: CYP3A5 or CYP3A4
   Evidence: PMID 8361996, 2568911, 10503812 Closed in the default model.

402. AM1CSAitr
   AM1 (cyclosporine) [endoplasmic reticulum] -> AM1 (cyclosporine) [cytosol] Closed in the default model.

403. efflux of AM1 (cyclosporine) into portal blood
   AM1 (cyclosporine) [cytosol] -> AM1 (cyclosporine) [extracellular]
   Evidence: PMID 8849485, 1389941, 8361996, 8595701 Closed in the default model.

404. efflux of AM1-cyclosporine into bile
   ATP [cytosol] + H2O [cytosol] + AM1 (cyclosporine) [cytosol] -> ADP [cytosol] + H+ [cytosol] + Pi [cytosol] + AM1 (cyclosporine) [extracellular]
   Evidence: PMID 8361996, 8595701, 3276417, 1788988 Closed in the default model.

405. demethylation of AM9 to AM4N9 in hepatocytes
   H+ + SAH + AM9 (cyclosporine) -> SAM + AM4N9 (cyclosporine)  (cytosol)
   Evidence: PMID 8361996, 2568911, 10503812 Closed in the default model.

406. efflux of AM4N9-cyclosporine into hepatic vein
   AM4N9 (cyclosporine) [cytosol] -> AM4N9 (cyclosporine) [extracellular]
   Evidence: PMID 8361996, 8595701, 3276417, 1788988 Closed in the default model.

407. efflux of AM4N9-cyclosporine into bile
   ATP [cytosol] + H2O [cytosol] + AM4N9 (cyclosporine) [cytosol] -> ADP [cytosol] + H+ [cytosol] + Pi [cytosol] + AM4N9 (cyclosporine) [extracellular]
   Evidence: PMID 8361996, 8595701, 3276417, 1788988 Closed in the default model.

408. oxidation of AM4N to AM4N9 in hepatocytes
   H+ + NADPH + O2 + AM4N (cyclosporine) -> H2O + NADP+ + AM4N9 (cyclosporine)  (endoplasmic reticulum)
   Evidence: PMID 8361996, 2568911, 10503812 Closed in the default model.

409. AM4N9CSitr
   AM4N9 (cyclosporine) [endoplasmic reticulum] -> AM4N9 (cyclosporine) [cytosol] Closed in the default model.

410. demethylation of cyclosporine to AM4N in hepatocytes
   H+ + SAH + cyclosporine -> SAM + AM4N (cyclosporine)  (cytosol)
   Evidence: PMID 8361996, 2568911, 10503812 Closed in the default model.

411. efflux of AM4N-cyclosporine into bile
   ATP [cytosol] + H2O [cytosol] + AM4N (cyclosporine) [cytosol] -> ADP [cytosol] + H+ [cytosol] + Pi [cytosol] + AM4N (cyclosporine) [extracellular]
   Evidence: PMID 8361996, 8595701, 3276417, 1788988 Closed in the default model.

412. efflux of AM4N (cyclosporine) into portal blood
   AM4N (cyclosporine) [cytosol] -> AM4N (cyclosporine) [extracellular]
   Evidence: PMID 8849485, 1389941, 8361996, 8595701 Closed in the default model.

413. AM4NCSitr
   AM4N (cyclosporine) [cytosol] -> AM4N (cyclosporine) [endoplasmic reticulum] Closed in the default model.

414. oxidation of cyclosporine to AM9 in hepatocytes, EC 1.14.13.-, 1.14.14.1
   H+ + NADPH + O2 + cyclosporine -> H2O + NADP+ + AM9 (cyclosporine)  (endoplasmic reticulum)
   Genes: CYP3A5 or CYP3A4
   Evidence: PMID 8361996, 2568911, 10503812 Closed in the default model.

415. AM9CSAitr
   AM9 (cyclosporine) [endoplasmic reticulum] -> AM9 (cyclosporine) [cytosol] Closed in the default model.

416. efflux of AM9-cyclosporine into bile
   ATP [cytosol] + H2O [cytosol] + AM9 (cyclosporine) [cytosol] -> ADP [cytosol] + H+ [cytosol] + Pi [cytosol] + AM9 (cyclosporine) [extracellular]
   Evidence: PMID 8361996, 8595701, 3276417, 1788988 Closed in the default model.

417. efflux of AM9 (cyclosporine) into portal blood
   AM9 (cyclosporine) [cytosol] -> AM9 (cyclosporine) [extracellular]
   Evidence: PMID 8849485, 1389941, 8361996, 8595701 Closed in the default model.

418. excretion of carboxy-gliclazide into bile
   ATP [cytosol] + H2O [cytosol] + carboxy-gliclazide [cytosol] -> ADP [cytosol] + H+ [cytosol] + Pi [cytosol] + carboxy-gliclazide [extracellular]
   Evidence: PMID 1794262 Closed in the default model.

419. oxidation of methyl-hydroxy-gliclazide to carboxy-gliclazide in hepatocytes
   O2 + Methyl-hydroxy-gliclazide -> H+ + H2O + carboxy-gliclazide  (endoplasmic reticulum)
   Evidence: PMID 18204476, 1794262, 17517049, 8825191, 3984386 Closed in the default model.

420. CRGLZitr
   carboxy-gliclazide [endoplasmic reticulum] -> carboxy-gliclazide [cytosol] Closed in the default model.

421. excretion of carboxy-gliclazide into hepatic vein
   carboxy-gliclazide [cytosol] -> carboxy-gliclazide [extracellular]
   Evidence: PMID 8825191 Closed in the default model.

422. hydroxylation of cerivastatin-M1 to M24 in hepatocytes, EC 1.14.14.1, 1.14.13.-
   H+ + NADPH + O2 + cerivastatin-M1 -> H2O + NADP+ + cerivastatin-M24  (endoplasmic reticulum)
   Genes: CYP2C8 or CYP3A4
   Evidence: PMID 10976657, 12433802, 9172950, 10976657, 20739906, 9804052, 11129127 Closed in the default model.

Subsystem: Drug metabolism